modelPP_Humantransferin (edkerk/pcSecYeastSpecies): Reactions with no subsystem (part 109 of 128)
Organism: Komagataella phaffii GS115
18083 reactions and 849 genes.

16141. r_PAS_chr4_0733_peptide_translation
   2554 H2O + 1277 ATP + 1277 GTP + 19 L-Tyrosyl-tRNA(Tyr) + 57 L-Alanyl-tRNA(Ala) + 38 L-Arginyl-tRNA(Arg) + 20 L-Asparaginyl-tRNA(Asn) + 14 L-Cysteinyl-tRNA(Cys) + 19 L-Glutaminyl-tRNA(Gln) + 60 Glycyl-tRNA(Gly) + 29 L-Histidyl-tRNA(His) + 34 L-Isoleucyl-tRNA(Ile) + 48 L-Leucyl-tRNA(Leu) + 29 L-Lysine-tRNA (Lys) + 19 L-Methionyl-tRNA (Met) + 23 L-Phenylalanyl-tRNA(Phe) + 21 L-Prolyl-tRNA(Pro) + 39 L-Seryl-tRNA(Ser) + 43 L-Threonyl-tRNA(Thr) + 8 L-Tryptophanyl-tRNA(Trp) + 37 L-Valyl-tRNA(Val) + 41 L-Aspartyl-tRNA(Asp) + 40 L-Glutamyl-tRNA(Glu) → 2554 H+ + 2554 Phosphate + 1277 ADP + 1277 GDP + 19 tRNA(Tyr) + 57 tRNA(Ala) + 38 tRNA(Arg) + 20 tRNA(Asn) + 14 tRNA(Cys) + 19 tRNA(Gln) + 60 tRNA(Gly) + 29 tRNA(His) + 34 tRNA(Ile) + 48 tRNA(Leu) + 29 tRNA(Lys) + 19 tRNA(Met) + 23 tRNA(Phe) + 21 tRNA(Pro) + 39 tRNA(Ser) + 43 tRNA(Thr) + 8 tRNA(Trp) + 37 tRNA(Val) + 41 tRNA(Asp) + 40 tRNA (Glu) + PAS_chr4_0733_peptide  (cytoplasm)

16142. r_PAS_chr4_0735_peptide_translation
   806 H2O + 403 ATP + 403 GTP + 5 L-Tyrosyl-tRNA(Tyr) + 7 L-Alanyl-tRNA(Ala) + 3 L-Arginyl-tRNA(Arg) + 8 L-Asparaginyl-tRNA(Asn) + 2 L-Cysteinyl-tRNA(Cys) + 3 L-Glutaminyl-tRNA(Gln) + 12 Glycyl-tRNA(Gly) + 2 L-Histidyl-tRNA(His) + 20 L-Isoleucyl-tRNA(Ile) + 15 L-Leucyl-tRNA(Leu) + 17 L-Lysine-tRNA (Lys) + 5 L-Methionyl-tRNA (Met) + 12 L-Phenylalanyl-tRNA(Phe) + 13 L-Prolyl-tRNA(Pro) + 11 L-Seryl-tRNA(Ser) + 10 L-Threonyl-tRNA(Thr) + 7 L-Tryptophanyl-tRNA(Trp) + 15 L-Valyl-tRNA(Val) + 14 L-Aspartyl-tRNA(Asp) + 20 L-Glutamyl-tRNA(Glu) → 806 H+ + 806 Phosphate + 403 ADP + 403 GDP + 5 tRNA(Tyr) + 7 tRNA(Ala) + 3 tRNA(Arg) + 8 tRNA(Asn) + 2 tRNA(Cys) + 3 tRNA(Gln) + 12 tRNA(Gly) + 2 tRNA(His) + 20 tRNA(Ile) + 15 tRNA(Leu) + 17 tRNA(Lys) + 5 tRNA(Met) + 12 tRNA(Phe) + 13 tRNA(Pro) + 11 tRNA(Ser) + 10 tRNA(Thr) + 7 tRNA(Trp) + 15 tRNA(Val) + 14 tRNA(Asp) + 20 tRNA (Glu) + PAS_chr4_0735_peptide  (cytoplasm)

16143. r_PAS_chr4_0736_peptide_translation
   1770 H2O + 885 ATP + 885 GTP + 10 L-Tyrosyl-tRNA(Tyr) + 28 L-Alanyl-tRNA(Ala) + 32 L-Arginyl-tRNA(Arg) + 14 L-Asparaginyl-tRNA(Asn) + 7 L-Cysteinyl-tRNA(Cys) + 16 L-Glutaminyl-tRNA(Gln) + 33 Glycyl-tRNA(Gly) + L-Histidyl-tRNA(His) + 32 L-Isoleucyl-tRNA(Ile) + 31 L-Leucyl-tRNA(Leu) + 34 L-Lysine-tRNA (Lys) + 15 L-Methionyl-tRNA (Met) + 14 L-Phenylalanyl-tRNA(Phe) + 25 L-Prolyl-tRNA(Pro) + 21 L-Seryl-tRNA(Ser) + 26 L-Threonyl-tRNA(Thr) + 3 L-Tryptophanyl-tRNA(Trp) + 30 L-Valyl-tRNA(Val) + 28 L-Aspartyl-tRNA(Asp) + 42 L-Glutamyl-tRNA(Glu) → 1770 H+ + 1770 Phosphate + 885 ADP + 885 GDP + 10 tRNA(Tyr) + 28 tRNA(Ala) + 32 tRNA(Arg) + 14 tRNA(Asn) + 7 tRNA(Cys) + 16 tRNA(Gln) + 33 tRNA(Gly) + tRNA(His) + 32 tRNA(Ile) + 31 tRNA(Leu) + 34 tRNA(Lys) + 15 tRNA(Met) + 14 tRNA(Phe) + 25 tRNA(Pro) + 21 tRNA(Ser) + 26 tRNA(Thr) + 3 tRNA(Trp) + 30 tRNA(Val) + 28 tRNA(Asp) + 42 tRNA (Glu) + PAS_chr4_0736_peptide  (cytoplasm)

16144. r_PAS_chr4_0737_peptide_translation
   1214 H2O + 607 ATP + 607 GTP + 9 L-Tyrosyl-tRNA(Tyr) + 20 L-Alanyl-tRNA(Ala) + 5 L-Arginyl-tRNA(Arg) + 16 L-Asparaginyl-tRNA(Asn) + L-Cysteinyl-tRNA(Cys) + 10 L-Glutaminyl-tRNA(Gln) + 20 Glycyl-tRNA(Gly) + 7 L-Histidyl-tRNA(His) + 16 L-Isoleucyl-tRNA(Ile) + 28 L-Leucyl-tRNA(Leu) + 33 L-Lysine-tRNA (Lys) + 4 L-Methionyl-tRNA (Met) + 19 L-Phenylalanyl-tRNA(Phe) + 21 L-Prolyl-tRNA(Pro) + 20 L-Seryl-tRNA(Ser) + 17 L-Threonyl-tRNA(Thr) + 3 L-Tryptophanyl-tRNA(Trp) + 20 L-Valyl-tRNA(Val) + 17 L-Aspartyl-tRNA(Asp) + 17 L-Glutamyl-tRNA(Glu) → 1214 H+ + 1214 Phosphate + 607 ADP + 607 GDP + 9 tRNA(Tyr) + 20 tRNA(Ala) + 5 tRNA(Arg) + 16 tRNA(Asn) + tRNA(Cys) + 10 tRNA(Gln) + 20 tRNA(Gly) + 7 tRNA(His) + 16 tRNA(Ile) + 28 tRNA(Leu) + 33 tRNA(Lys) + 4 tRNA(Met) + 19 tRNA(Phe) + 21 tRNA(Pro) + 20 tRNA(Ser) + 17 tRNA(Thr) + 3 tRNA(Trp) + 20 tRNA(Val) + 17 tRNA(Asp) + 17 tRNA (Glu) + PAS_chr4_0737_peptide  (cytoplasm)

16145. r_PAS_chr4_0743_peptide_translation
   1666 H2O + 833 ATP + 833 GTP + 22 L-Tyrosyl-tRNA(Tyr) + 26 L-Alanyl-tRNA(Ala) + 12 L-Arginyl-tRNA(Arg) + 12 L-Asparaginyl-tRNA(Asn) + 7 L-Cysteinyl-tRNA(Cys) + 9 L-Glutaminyl-tRNA(Gln) + 24 Glycyl-tRNA(Gly) + 22 L-Histidyl-tRNA(His) + 26 L-Isoleucyl-tRNA(Ile) + 27 L-Leucyl-tRNA(Leu) + 24 L-Lysine-tRNA (Lys) + 10 L-Methionyl-tRNA (Met) + 30 L-Phenylalanyl-tRNA(Phe) + 16 L-Prolyl-tRNA(Pro) + 32 L-Seryl-tRNA(Ser) + 29 L-Threonyl-tRNA(Thr) + 15 L-Tryptophanyl-tRNA(Trp) + 37 L-Valyl-tRNA(Val) + 18 L-Aspartyl-tRNA(Asp) + 18 L-Glutamyl-tRNA(Glu) → 1666 H+ + 1666 Phosphate + 833 ADP + 833 GDP + 22 tRNA(Tyr) + 26 tRNA(Ala) + 12 tRNA(Arg) + 12 tRNA(Asn) + 7 tRNA(Cys) + 9 tRNA(Gln) + 24 tRNA(Gly) + 22 tRNA(His) + 26 tRNA(Ile) + 27 tRNA(Leu) + 24 tRNA(Lys) + 10 tRNA(Met) + 30 tRNA(Phe) + 16 tRNA(Pro) + 32 tRNA(Ser) + 29 tRNA(Thr) + 15 tRNA(Trp) + 37 tRNA(Val) + 18 tRNA(Asp) + 18 tRNA (Glu) + PAS_chr4_0743_peptide  (cytoplasm)

16146. r_PAS_chr4_0744_peptide_translation
   786 H2O + 393 ATP + 393 GTP + 4 L-Tyrosyl-tRNA(Tyr) + 8 L-Alanyl-tRNA(Ala) + 12 L-Arginyl-tRNA(Arg) + 10 L-Asparaginyl-tRNA(Asn) + 5 L-Glutaminyl-tRNA(Gln) + 12 Glycyl-tRNA(Gly) + 4 L-Histidyl-tRNA(His) + 13 L-Isoleucyl-tRNA(Ile) + 16 L-Leucyl-tRNA(Leu) + 17 L-Lysine-tRNA (Lys) + 11 L-Methionyl-tRNA (Met) + 12 L-Phenylalanyl-tRNA(Phe) + 10 L-Prolyl-tRNA(Pro) + 13 L-Seryl-tRNA(Ser) + 13 L-Threonyl-tRNA(Thr) + 3 L-Tryptophanyl-tRNA(Trp) + 15 L-Valyl-tRNA(Val) + 11 L-Aspartyl-tRNA(Asp) + 7 L-Glutamyl-tRNA(Glu) → 786 H+ + 786 Phosphate + 393 ADP + 393 GDP + 4 tRNA(Tyr) + 8 tRNA(Ala) + 12 tRNA(Arg) + 10 tRNA(Asn) + 5 tRNA(Gln) + 12 tRNA(Gly) + 4 tRNA(His) + 13 tRNA(Ile) + 16 tRNA(Leu) + 17 tRNA(Lys) + 11 tRNA(Met) + 12 tRNA(Phe) + 10 tRNA(Pro) + 13 tRNA(Ser) + 13 tRNA(Thr) + 3 tRNA(Trp) + 15 tRNA(Val) + 11 tRNA(Asp) + 7 tRNA (Glu) + PAS_chr4_0744_peptide  (cytoplasm)

16147. r_PAS_chr4_0777_peptide_translation
   3014 H2O + 1507 ATP + 1507 GTP + 43 L-Tyrosyl-tRNA(Tyr) + 46 L-Alanyl-tRNA(Ala) + 28 L-Arginyl-tRNA(Arg) + 33 L-Asparaginyl-tRNA(Asn) + 11 L-Cysteinyl-tRNA(Cys) + 28 L-Glutaminyl-tRNA(Gln) + 43 Glycyl-tRNA(Gly) + 23 L-Histidyl-tRNA(His) + 36 L-Isoleucyl-tRNA(Ile) + 81 L-Leucyl-tRNA(Leu) + 44 L-Lysine-tRNA (Lys) + 19 L-Methionyl-tRNA (Met) + 47 L-Phenylalanyl-tRNA(Phe) + 27 L-Prolyl-tRNA(Pro) + 65 L-Seryl-tRNA(Ser) + 42 L-Threonyl-tRNA(Thr) + 25 L-Tryptophanyl-tRNA(Trp) + 56 L-Valyl-tRNA(Val) + 31 L-Aspartyl-tRNA(Asp) + 25 L-Glutamyl-tRNA(Glu) → 3014 H+ + 3014 Phosphate + 1507 ADP + 1507 GDP + 43 tRNA(Tyr) + 46 tRNA(Ala) + 28 tRNA(Arg) + 33 tRNA(Asn) + 11 tRNA(Cys) + 28 tRNA(Gln) + 43 tRNA(Gly) + 23 tRNA(His) + 36 tRNA(Ile) + 81 tRNA(Leu) + 44 tRNA(Lys) + 19 tRNA(Met) + 47 tRNA(Phe) + 27 tRNA(Pro) + 65 tRNA(Ser) + 42 tRNA(Thr) + 25 tRNA(Trp) + 56 tRNA(Val) + 31 tRNA(Asp) + 25 tRNA (Glu) + PAS_chr4_0777_peptide  (cytoplasm)

16148. r_PAS_chr4_0780_peptide_translation
   1114 H2O + 557 ATP + 557 GTP + 17 L-Tyrosyl-tRNA(Tyr) + 16 L-Alanyl-tRNA(Ala) + 12 L-Arginyl-tRNA(Arg) + 17 L-Asparaginyl-tRNA(Asn) + 6 L-Glutaminyl-tRNA(Gln) + 10 Glycyl-tRNA(Gly) + 7 L-Histidyl-tRNA(His) + 17 L-Isoleucyl-tRNA(Ile) + 30 L-Leucyl-tRNA(Leu) + 21 L-Lysine-tRNA (Lys) + 6 L-Methionyl-tRNA (Met) + 18 L-Phenylalanyl-tRNA(Phe) + 13 L-Prolyl-tRNA(Pro) + 23 L-Seryl-tRNA(Ser) + 14 L-Threonyl-tRNA(Thr) + 7 L-Tryptophanyl-tRNA(Trp) + 20 L-Valyl-tRNA(Val) + 13 L-Aspartyl-tRNA(Asp) + 11 L-Glutamyl-tRNA(Glu) → 1114 H+ + 1114 Phosphate + 557 ADP + 557 GDP + 17 tRNA(Tyr) + 16 tRNA(Ala) + 12 tRNA(Arg) + 17 tRNA(Asn) + 6 tRNA(Gln) + 10 tRNA(Gly) + 7 tRNA(His) + 17 tRNA(Ile) + 30 tRNA(Leu) + 21 tRNA(Lys) + 6 tRNA(Met) + 18 tRNA(Phe) + 13 tRNA(Pro) + 23 tRNA(Ser) + 14 tRNA(Thr) + 7 tRNA(Trp) + 20 tRNA(Val) + 13 tRNA(Asp) + 11 tRNA (Glu) + PAS_chr4_0780_peptide  (cytoplasm)

16149. r_PAS_chr4_0783_peptide_translation
   2490 H2O + 1245 ATP + 1245 GTP + 21 L-Tyrosyl-tRNA(Tyr) + 57 L-Alanyl-tRNA(Ala) + 25 L-Arginyl-tRNA(Arg) + 25 L-Asparaginyl-tRNA(Asn) + 11 L-Cysteinyl-tRNA(Cys) + 19 L-Glutaminyl-tRNA(Gln) + 47 Glycyl-tRNA(Gly) + 12 L-Histidyl-tRNA(His) + 35 L-Isoleucyl-tRNA(Ile) + 55 L-Leucyl-tRNA(Leu) + 38 L-Lysine-tRNA (Lys) + 12 L-Methionyl-tRNA (Met) + 18 L-Phenylalanyl-tRNA(Phe) + 20 L-Prolyl-tRNA(Pro) + 50 L-Seryl-tRNA(Ser) + 43 L-Threonyl-tRNA(Thr) + 13 L-Tryptophanyl-tRNA(Trp) + 40 L-Valyl-tRNA(Val) + 42 L-Aspartyl-tRNA(Asp) + 39 L-Glutamyl-tRNA(Glu) → 2490 H+ + 2490 Phosphate + 1245 ADP + 1245 GDP + 21 tRNA(Tyr) + 57 tRNA(Ala) + 25 tRNA(Arg) + 25 tRNA(Asn) + 11 tRNA(Cys) + 19 tRNA(Gln) + 47 tRNA(Gly) + 12 tRNA(His) + 35 tRNA(Ile) + 55 tRNA(Leu) + 38 tRNA(Lys) + 12 tRNA(Met) + 18 tRNA(Phe) + 20 tRNA(Pro) + 50 tRNA(Ser) + 43 tRNA(Thr) + 13 tRNA(Trp) + 40 tRNA(Val) + 42 tRNA(Asp) + 39 tRNA (Glu) + PAS_chr4_0783_peptide  (cytoplasm)

16150. r_PAS_chr4_0784_peptide_translation
   1310 H2O + 655 ATP + 655 GTP + 17 L-Tyrosyl-tRNA(Tyr) + 30 L-Alanyl-tRNA(Ala) + 8 L-Arginyl-tRNA(Arg) + 11 L-Asparaginyl-tRNA(Asn) + 3 L-Cysteinyl-tRNA(Cys) + 11 L-Glutaminyl-tRNA(Gln) + 38 Glycyl-tRNA(Gly) + 6 L-Histidyl-tRNA(His) + 20 L-Isoleucyl-tRNA(Ile) + 23 L-Leucyl-tRNA(Leu) + 11 L-Lysine-tRNA (Lys) + 6 L-Methionyl-tRNA (Met) + 31 L-Phenylalanyl-tRNA(Phe) + 17 L-Prolyl-tRNA(Pro) + 25 L-Seryl-tRNA(Ser) + 21 L-Threonyl-tRNA(Thr) + 5 L-Tryptophanyl-tRNA(Trp) + 23 L-Valyl-tRNA(Val) + 7 L-Aspartyl-tRNA(Asp) + 14 L-Glutamyl-tRNA(Glu) → 1310 H+ + 1310 Phosphate + 655 ADP + 655 GDP + 17 tRNA(Tyr) + 30 tRNA(Ala) + 8 tRNA(Arg) + 11 tRNA(Asn) + 3 tRNA(Cys) + 11 tRNA(Gln) + 38 tRNA(Gly) + 6 tRNA(His) + 20 tRNA(Ile) + 23 tRNA(Leu) + 11 tRNA(Lys) + 6 tRNA(Met) + 31 tRNA(Phe) + 17 tRNA(Pro) + 25 tRNA(Ser) + 21 tRNA(Thr) + 5 tRNA(Trp) + 23 tRNA(Val) + 7 tRNA(Asp) + 14 tRNA (Glu) + PAS_chr4_0784_peptide  (cytoplasm)

16151. r_PAS_chr4_0785_peptide_translation
   1490 H2O + 745 ATP + 745 GTP + 19 L-Tyrosyl-tRNA(Tyr) + 30 L-Alanyl-tRNA(Ala) + 21 L-Arginyl-tRNA(Arg) + 16 L-Asparaginyl-tRNA(Asn) + 7 L-Cysteinyl-tRNA(Cys) + 12 L-Glutaminyl-tRNA(Gln) + 35 Glycyl-tRNA(Gly) + 11 L-Histidyl-tRNA(His) + 25 L-Isoleucyl-tRNA(Ile) + 20 L-Leucyl-tRNA(Leu) + 21 L-Lysine-tRNA (Lys) + 11 L-Methionyl-tRNA (Met) + 10 L-Phenylalanyl-tRNA(Phe) + 19 L-Prolyl-tRNA(Pro) + 27 L-Seryl-tRNA(Ser) + 14 L-Threonyl-tRNA(Thr) + 8 L-Tryptophanyl-tRNA(Trp) + 19 L-Valyl-tRNA(Val) + 23 L-Aspartyl-tRNA(Asp) + 24 L-Glutamyl-tRNA(Glu) → 1490 H+ + 1490 Phosphate + 745 ADP + 745 GDP + 19 tRNA(Tyr) + 30 tRNA(Ala) + 21 tRNA(Arg) + 16 tRNA(Asn) + 7 tRNA(Cys) + 12 tRNA(Gln) + 35 tRNA(Gly) + 11 tRNA(His) + 25 tRNA(Ile) + 20 tRNA(Leu) + 21 tRNA(Lys) + 11 tRNA(Met) + 10 tRNA(Phe) + 19 tRNA(Pro) + 27 tRNA(Ser) + 14 tRNA(Thr) + 8 tRNA(Trp) + 19 tRNA(Val) + 23 tRNA(Asp) + 24 tRNA (Glu) + PAS_chr4_0785_peptide  (cytoplasm)

16152. r_PAS_chr4_0786_peptide_translation
   622 H2O + 311 ATP + 311 GTP + L-Tyrosyl-tRNA(Tyr) + 13 L-Alanyl-tRNA(Ala) + 5 L-Arginyl-tRNA(Arg) + 8 L-Asparaginyl-tRNA(Asn) + 2 L-Cysteinyl-tRNA(Cys) + 3 L-Glutaminyl-tRNA(Gln) + 25 Glycyl-tRNA(Gly) + 7 L-Histidyl-tRNA(His) + 8 L-Isoleucyl-tRNA(Ile) + 7 L-Leucyl-tRNA(Leu) + 8 L-Lysine-tRNA (Lys) + 2 L-Methionyl-tRNA (Met) + 5 L-Phenylalanyl-tRNA(Phe) + 6 L-Prolyl-tRNA(Pro) + 9 L-Seryl-tRNA(Ser) + 15 L-Threonyl-tRNA(Thr) + 14 L-Valyl-tRNA(Val) + 11 L-Aspartyl-tRNA(Asp) + 6 L-Glutamyl-tRNA(Glu) → 622 H+ + 622 Phosphate + 311 ADP + 311 GDP + tRNA(Tyr) + 13 tRNA(Ala) + 5 tRNA(Arg) + 8 tRNA(Asn) + 2 tRNA(Cys) + 3 tRNA(Gln) + 25 tRNA(Gly) + 7 tRNA(His) + 8 tRNA(Ile) + 7 tRNA(Leu) + 8 tRNA(Lys) + 2 tRNA(Met) + 5 tRNA(Phe) + 6 tRNA(Pro) + 9 tRNA(Ser) + 15 tRNA(Thr) + 14 tRNA(Val) + 11 tRNA(Asp) + 6 tRNA (Glu) + PAS_chr4_0786_peptide  (cytoplasm)

16153. r_PAS_chr4_0788_peptide_translation
   1026 H2O + 513 ATP + 513 GTP + 10 L-Tyrosyl-tRNA(Tyr) + 13 L-Alanyl-tRNA(Ala) + 7 L-Arginyl-tRNA(Arg) + 25 L-Asparaginyl-tRNA(Asn) + 4 L-Cysteinyl-tRNA(Cys) + 16 L-Glutaminyl-tRNA(Gln) + 13 Glycyl-tRNA(Gly) + 6 L-Histidyl-tRNA(His) + 13 L-Isoleucyl-tRNA(Ile) + 25 L-Leucyl-tRNA(Leu) + 13 L-Lysine-tRNA (Lys) + 3 L-Methionyl-tRNA (Met) + 17 L-Phenylalanyl-tRNA(Phe) + 7 L-Prolyl-tRNA(Pro) + 19 L-Seryl-tRNA(Ser) + 16 L-Threonyl-tRNA(Thr) + 6 L-Tryptophanyl-tRNA(Trp) + 15 L-Valyl-tRNA(Val) + 14 L-Aspartyl-tRNA(Asp) + 14 L-Glutamyl-tRNA(Glu) → 1026 H+ + 1026 Phosphate + 513 ADP + 513 GDP + 10 tRNA(Tyr) + 13 tRNA(Ala) + 7 tRNA(Arg) + 25 tRNA(Asn) + 4 tRNA(Cys) + 16 tRNA(Gln) + 13 tRNA(Gly) + 6 tRNA(His) + 13 tRNA(Ile) + 25 tRNA(Leu) + 13 tRNA(Lys) + 3 tRNA(Met) + 17 tRNA(Phe) + 7 tRNA(Pro) + 19 tRNA(Ser) + 16 tRNA(Thr) + 6 tRNA(Trp) + 15 tRNA(Val) + 14 tRNA(Asp) + 14 tRNA (Glu) + PAS_chr4_0788_peptide  (cytoplasm)

16154. r_PAS_chr4_0790_peptide_translation
   4342 H2O + 2171 ATP + 2171 GTP + 49 L-Tyrosyl-tRNA(Tyr) + 38 L-Alanyl-tRNA(Ala) + 48 L-Arginyl-tRNA(Arg) + 61 L-Asparaginyl-tRNA(Asn) + 12 L-Cysteinyl-tRNA(Cys) + 35 L-Glutaminyl-tRNA(Gln) + 67 Glycyl-tRNA(Gly) + 28 L-Histidyl-tRNA(His) + 70 L-Isoleucyl-tRNA(Ile) + 92 L-Leucyl-tRNA(Leu) + 85 L-Lysine-tRNA (Lys) + 17 L-Methionyl-tRNA (Met) + 59 L-Phenylalanyl-tRNA(Phe) + 51 L-Prolyl-tRNA(Pro) + 72 L-Seryl-tRNA(Ser) + 61 L-Threonyl-tRNA(Thr) + 21 L-Tryptophanyl-tRNA(Trp) + 68 L-Valyl-tRNA(Val) + 84 L-Aspartyl-tRNA(Asp) + 67 L-Glutamyl-tRNA(Glu) → 4342 H+ + 4342 Phosphate + 2171 ADP + 2171 GDP + 49 tRNA(Tyr) + 38 tRNA(Ala) + 48 tRNA(Arg) + 61 tRNA(Asn) + 12 tRNA(Cys) + 35 tRNA(Gln) + 67 tRNA(Gly) + 28 tRNA(His) + 70 tRNA(Ile) + 92 tRNA(Leu) + 85 tRNA(Lys) + 17 tRNA(Met) + 59 tRNA(Phe) + 51 tRNA(Pro) + 72 tRNA(Ser) + 61 tRNA(Thr) + 21 tRNA(Trp) + 68 tRNA(Val) + 84 tRNA(Asp) + 67 tRNA (Glu) + PAS_chr4_0790_peptide  (cytoplasm)

16155. r_PAS_chr4_0795_peptide_translation
   2774 H2O + 1387 ATP + 1387 GTP + 19 L-Tyrosyl-tRNA(Tyr) + 58 L-Alanyl-tRNA(Ala) + 25 L-Arginyl-tRNA(Arg) + 41 L-Asparaginyl-tRNA(Asn) + 6 L-Cysteinyl-tRNA(Cys) + 16 L-Glutaminyl-tRNA(Gln) + 64 Glycyl-tRNA(Gly) + 9 L-Histidyl-tRNA(His) + 49 L-Isoleucyl-tRNA(Ile) + 55 L-Leucyl-tRNA(Leu) + 51 L-Lysine-tRNA (Lys) + 15 L-Methionyl-tRNA (Met) + 20 L-Phenylalanyl-tRNA(Phe) + 28 L-Prolyl-tRNA(Pro) + 52 L-Seryl-tRNA(Ser) + 39 L-Threonyl-tRNA(Thr) + 10 L-Tryptophanyl-tRNA(Trp) + 50 L-Valyl-tRNA(Val) + 36 L-Aspartyl-tRNA(Asp) + 50 L-Glutamyl-tRNA(Glu) → 2774 H+ + 2774 Phosphate + 1387 ADP + 1387 GDP + 19 tRNA(Tyr) + 58 tRNA(Ala) + 25 tRNA(Arg) + 41 tRNA(Asn) + 6 tRNA(Cys) + 16 tRNA(Gln) + 64 tRNA(Gly) + 9 tRNA(His) + 49 tRNA(Ile) + 55 tRNA(Leu) + 51 tRNA(Lys) + 15 tRNA(Met) + 20 tRNA(Phe) + 28 tRNA(Pro) + 52 tRNA(Ser) + 39 tRNA(Thr) + 10 tRNA(Trp) + 50 tRNA(Val) + 36 tRNA(Asp) + 50 tRNA (Glu) + PAS_chr4_0795_peptide  (cytoplasm)

16156. r_PAS_chr4_0806_peptide_translation
   2738 H2O + 1369 ATP + 1369 GTP + 29 L-Tyrosyl-tRNA(Tyr) + 34 L-Alanyl-tRNA(Ala) + 25 L-Arginyl-tRNA(Arg) + 39 L-Asparaginyl-tRNA(Asn) + 6 L-Cysteinyl-tRNA(Cys) + 24 L-Glutaminyl-tRNA(Gln) + 39 Glycyl-tRNA(Gly) + 19 L-Histidyl-tRNA(His) + 36 L-Isoleucyl-tRNA(Ile) + 62 L-Leucyl-tRNA(Leu) + 40 L-Lysine-tRNA (Lys) + 11 L-Methionyl-tRNA (Met) + 41 L-Phenylalanyl-tRNA(Phe) + 31 L-Prolyl-tRNA(Pro) + 55 L-Seryl-tRNA(Ser) + 49 L-Threonyl-tRNA(Thr) + 7 L-Tryptophanyl-tRNA(Trp) + 42 L-Valyl-tRNA(Val) + 42 L-Aspartyl-tRNA(Asp) + 53 L-Glutamyl-tRNA(Glu) → 2738 H+ + 2738 Phosphate + 1369 ADP + 1369 GDP + 29 tRNA(Tyr) + 34 tRNA(Ala) + 25 tRNA(Arg) + 39 tRNA(Asn) + 6 tRNA(Cys) + 24 tRNA(Gln) + 39 tRNA(Gly) + 19 tRNA(His) + 36 tRNA(Ile) + 62 tRNA(Leu) + 40 tRNA(Lys) + 11 tRNA(Met) + 41 tRNA(Phe) + 31 tRNA(Pro) + 55 tRNA(Ser) + 49 tRNA(Thr) + 7 tRNA(Trp) + 42 tRNA(Val) + 42 tRNA(Asp) + 53 tRNA (Glu) + PAS_chr4_0806_peptide  (cytoplasm)

16157. r_PAS_chr4_0815_peptide_translation
   1374 H2O + 687 ATP + 687 GTP + 8 L-Tyrosyl-tRNA(Tyr) + 36 L-Alanyl-tRNA(Ala) + 6 L-Arginyl-tRNA(Arg) + 18 L-Asparaginyl-tRNA(Asn) + 2 L-Cysteinyl-tRNA(Cys) + 7 L-Glutaminyl-tRNA(Gln) + 27 Glycyl-tRNA(Gly) + 4 L-Histidyl-tRNA(His) + 23 L-Isoleucyl-tRNA(Ile) + 33 L-Leucyl-tRNA(Leu) + 28 L-Lysine-tRNA (Lys) + 5 L-Methionyl-tRNA (Met) + 15 L-Phenylalanyl-tRNA(Phe) + 15 L-Prolyl-tRNA(Pro) + 23 L-Seryl-tRNA(Ser) + 19 L-Threonyl-tRNA(Thr) + L-Tryptophanyl-tRNA(Trp) + 32 L-Valyl-tRNA(Val) + 22 L-Aspartyl-tRNA(Asp) + 19 L-Glutamyl-tRNA(Glu) → 1374 H+ + 1374 Phosphate + 687 ADP + 687 GDP + 8 tRNA(Tyr) + 36 tRNA(Ala) + 6 tRNA(Arg) + 18 tRNA(Asn) + 2 tRNA(Cys) + 7 tRNA(Gln) + 27 tRNA(Gly) + 4 tRNA(His) + 23 tRNA(Ile) + 33 tRNA(Leu) + 28 tRNA(Lys) + 5 tRNA(Met) + 15 tRNA(Phe) + 15 tRNA(Pro) + 23 tRNA(Ser) + 19 tRNA(Thr) + tRNA(Trp) + 32 tRNA(Val) + 22 tRNA(Asp) + 19 tRNA (Glu) + PAS_chr4_0815_peptide  (cytoplasm)

16158. r_PAS_chr4_0816_peptide_translation
   3130 H2O + 1565 ATP + 1565 GTP + 42 L-Tyrosyl-tRNA(Tyr) + 47 L-Alanyl-tRNA(Ala) + 54 L-Arginyl-tRNA(Arg) + 36 L-Asparaginyl-tRNA(Asn) + 10 L-Cysteinyl-tRNA(Cys) + 26 L-Glutaminyl-tRNA(Gln) + 60 Glycyl-tRNA(Gly) + 22 L-Histidyl-tRNA(His) + 38 L-Isoleucyl-tRNA(Ile) + 67 L-Leucyl-tRNA(Leu) + 37 L-Lysine-tRNA (Lys) + 16 L-Methionyl-tRNA (Met) + 31 L-Phenylalanyl-tRNA(Phe) + 34 L-Prolyl-tRNA(Pro) + 44 L-Seryl-tRNA(Ser) + 48 L-Threonyl-tRNA(Thr) + 13 L-Tryptophanyl-tRNA(Trp) + 49 L-Valyl-tRNA(Val) + 48 L-Aspartyl-tRNA(Asp) + 60 L-Glutamyl-tRNA(Glu) → 3130 H+ + 3130 Phosphate + 1565 ADP + 1565 GDP + 42 tRNA(Tyr) + 47 tRNA(Ala) + 54 tRNA(Arg) + 36 tRNA(Asn) + 10 tRNA(Cys) + 26 tRNA(Gln) + 60 tRNA(Gly) + 22 tRNA(His) + 38 tRNA(Ile) + 67 tRNA(Leu) + 37 tRNA(Lys) + 16 tRNA(Met) + 31 tRNA(Phe) + 34 tRNA(Pro) + 44 tRNA(Ser) + 48 tRNA(Thr) + 13 tRNA(Trp) + 49 tRNA(Val) + 48 tRNA(Asp) + 60 tRNA (Glu) + PAS_chr4_0816_peptide  (cytoplasm)

16159. r_PAS_chr4_0818_peptide_translation
   1126 H2O + 563 ATP + 563 GTP + 9 L-Tyrosyl-tRNA(Tyr) + 10 L-Alanyl-tRNA(Ala) + 17 L-Arginyl-tRNA(Arg) + 14 L-Asparaginyl-tRNA(Asn) + 9 L-Cysteinyl-tRNA(Cys) + 10 L-Glutaminyl-tRNA(Gln) + 18 Glycyl-tRNA(Gly) + 5 L-Histidyl-tRNA(His) + 21 L-Isoleucyl-tRNA(Ile) + 26 L-Leucyl-tRNA(Leu) + 21 L-Lysine-tRNA (Lys) + 10 L-Methionyl-tRNA (Met) + 12 L-Phenylalanyl-tRNA(Phe) + 9 L-Prolyl-tRNA(Pro) + 16 L-Seryl-tRNA(Ser) + 19 L-Threonyl-tRNA(Thr) + 5 L-Tryptophanyl-tRNA(Trp) + 14 L-Valyl-tRNA(Val) + 13 L-Aspartyl-tRNA(Asp) + 23 L-Glutamyl-tRNA(Glu) → 1126 H+ + 1126 Phosphate + 563 ADP + 563 GDP + 9 tRNA(Tyr) + 10 tRNA(Ala) + 17 tRNA(Arg) + 14 tRNA(Asn) + 9 tRNA(Cys) + 10 tRNA(Gln) + 18 tRNA(Gly) + 5 tRNA(His) + 21 tRNA(Ile) + 26 tRNA(Leu) + 21 tRNA(Lys) + 10 tRNA(Met) + 12 tRNA(Phe) + 9 tRNA(Pro) + 16 tRNA(Ser) + 19 tRNA(Thr) + 5 tRNA(Trp) + 14 tRNA(Val) + 13 tRNA(Asp) + 23 tRNA (Glu) + PAS_chr4_0818_peptide  (cytoplasm)

16160. r_PAS_chr4_0819_peptide_translation
   1962 H2O + 981 ATP + 981 GTP + 13 L-Tyrosyl-tRNA(Tyr) + 39 L-Alanyl-tRNA(Ala) + 31 L-Arginyl-tRNA(Arg) + 25 L-Asparaginyl-tRNA(Asn) + 4 L-Cysteinyl-tRNA(Cys) + 16 L-Glutaminyl-tRNA(Gln) + 26 Glycyl-tRNA(Gly) + 7 L-Histidyl-tRNA(His) + 34 L-Isoleucyl-tRNA(Ile) + 52 L-Leucyl-tRNA(Leu) + 26 L-Lysine-tRNA (Lys) + 13 L-Methionyl-tRNA (Met) + 16 L-Phenylalanyl-tRNA(Phe) + 26 L-Prolyl-tRNA(Pro) + 41 L-Seryl-tRNA(Ser) + 28 L-Threonyl-tRNA(Thr) + 3 L-Tryptophanyl-tRNA(Trp) + 34 L-Valyl-tRNA(Val) + 24 L-Aspartyl-tRNA(Asp) + 32 L-Glutamyl-tRNA(Glu) → 1962 H+ + 1962 Phosphate + 981 ADP + 981 GDP + 13 tRNA(Tyr) + 39 tRNA(Ala) + 31 tRNA(Arg) + 25 tRNA(Asn) + 4 tRNA(Cys) + 16 tRNA(Gln) + 26 tRNA(Gly) + 7 tRNA(His) + 34 tRNA(Ile) + 52 tRNA(Leu) + 26 tRNA(Lys) + 13 tRNA(Met) + 16 tRNA(Phe) + 26 tRNA(Pro) + 41 tRNA(Ser) + 28 tRNA(Thr) + 3 tRNA(Trp) + 34 tRNA(Val) + 24 tRNA(Asp) + 32 tRNA (Glu) + PAS_chr4_0819_peptide  (cytoplasm)

16161. r_PAS_chr4_0821_peptide_translation
   2658 H2O + 1329 ATP + 1329 GTP + 30 L-Tyrosyl-tRNA(Tyr) + 43 L-Alanyl-tRNA(Ala) + 33 L-Arginyl-tRNA(Arg) + 31 L-Asparaginyl-tRNA(Asn) + 11 L-Cysteinyl-tRNA(Cys) + 15 L-Glutaminyl-tRNA(Gln) + 59 Glycyl-tRNA(Gly) + 23 L-Histidyl-tRNA(His) + 33 L-Isoleucyl-tRNA(Ile) + 49 L-Leucyl-tRNA(Leu) + 38 L-Lysine-tRNA (Lys) + 17 L-Methionyl-tRNA (Met) + 28 L-Phenylalanyl-tRNA(Phe) + 44 L-Prolyl-tRNA(Pro) + 45 L-Seryl-tRNA(Ser) + 37 L-Threonyl-tRNA(Thr) + 9 L-Tryptophanyl-tRNA(Trp) + 36 L-Valyl-tRNA(Val) + 43 L-Aspartyl-tRNA(Asp) + 40 L-Glutamyl-tRNA(Glu) → 2658 H+ + 2658 Phosphate + 1329 ADP + 1329 GDP + 30 tRNA(Tyr) + 43 tRNA(Ala) + 33 tRNA(Arg) + 31 tRNA(Asn) + 11 tRNA(Cys) + 15 tRNA(Gln) + 59 tRNA(Gly) + 23 tRNA(His) + 33 tRNA(Ile) + 49 tRNA(Leu) + 38 tRNA(Lys) + 17 tRNA(Met) + 28 tRNA(Phe) + 44 tRNA(Pro) + 45 tRNA(Ser) + 37 tRNA(Thr) + 9 tRNA(Trp) + 36 tRNA(Val) + 43 tRNA(Asp) + 40 tRNA (Glu) + PAS_chr4_0821_peptide  (cytoplasm)

16162. r_PAS_chr4_0826_peptide_translation
   1346 H2O + 673 ATP + 673 GTP + 8 L-Tyrosyl-tRNA(Tyr) + 19 L-Alanyl-tRNA(Ala) + 21 L-Arginyl-tRNA(Arg) + 24 L-Asparaginyl-tRNA(Asn) + 7 L-Cysteinyl-tRNA(Cys) + 10 L-Glutaminyl-tRNA(Gln) + 14 Glycyl-tRNA(Gly) + 7 L-Histidyl-tRNA(His) + 26 L-Isoleucyl-tRNA(Ile) + 22 L-Leucyl-tRNA(Leu) + 21 L-Lysine-tRNA (Lys) + 5 L-Methionyl-tRNA (Met) + 15 L-Phenylalanyl-tRNA(Phe) + 19 L-Prolyl-tRNA(Pro) + 24 L-Seryl-tRNA(Ser) + 16 L-Threonyl-tRNA(Thr) + 2 L-Tryptophanyl-tRNA(Trp) + 30 L-Valyl-tRNA(Val) + 24 L-Aspartyl-tRNA(Asp) + 22 L-Glutamyl-tRNA(Glu) → 1346 H+ + 1346 Phosphate + 673 ADP + 673 GDP + 8 tRNA(Tyr) + 19 tRNA(Ala) + 21 tRNA(Arg) + 24 tRNA(Asn) + 7 tRNA(Cys) + 10 tRNA(Gln) + 14 tRNA(Gly) + 7 tRNA(His) + 26 tRNA(Ile) + 22 tRNA(Leu) + 21 tRNA(Lys) + 5 tRNA(Met) + 15 tRNA(Phe) + 19 tRNA(Pro) + 24 tRNA(Ser) + 16 tRNA(Thr) + 2 tRNA(Trp) + 30 tRNA(Val) + 24 tRNA(Asp) + 22 tRNA (Glu) + PAS_chr4_0826_peptide  (cytoplasm)

16163. r_PAS_chr4_0830_peptide_translation
   1858 H2O + 929 ATP + 929 GTP + 16 L-Tyrosyl-tRNA(Tyr) + 32 L-Alanyl-tRNA(Ala) + 22 L-Arginyl-tRNA(Arg) + 24 L-Asparaginyl-tRNA(Asn) + 4 L-Cysteinyl-tRNA(Cys) + 11 L-Glutaminyl-tRNA(Gln) + 32 Glycyl-tRNA(Gly) + 18 L-Histidyl-tRNA(His) + 29 L-Isoleucyl-tRNA(Ile) + 52 L-Leucyl-tRNA(Leu) + 28 L-Lysine-tRNA (Lys) + 14 L-Methionyl-tRNA (Met) + 24 L-Phenylalanyl-tRNA(Phe) + 17 L-Prolyl-tRNA(Pro) + 32 L-Seryl-tRNA(Ser) + 19 L-Threonyl-tRNA(Thr) + 3 L-Tryptophanyl-tRNA(Trp) + 28 L-Valyl-tRNA(Val) + 32 L-Aspartyl-tRNA(Asp) + 27 L-Glutamyl-tRNA(Glu) → 1858 H+ + 1858 Phosphate + 929 ADP + 929 GDP + 16 tRNA(Tyr) + 32 tRNA(Ala) + 22 tRNA(Arg) + 24 tRNA(Asn) + 4 tRNA(Cys) + 11 tRNA(Gln) + 32 tRNA(Gly) + 18 tRNA(His) + 29 tRNA(Ile) + 52 tRNA(Leu) + 28 tRNA(Lys) + 14 tRNA(Met) + 24 tRNA(Phe) + 17 tRNA(Pro) + 32 tRNA(Ser) + 19 tRNA(Thr) + 3 tRNA(Trp) + 28 tRNA(Val) + 32 tRNA(Asp) + 27 tRNA (Glu) + PAS_chr4_0830_peptide  (cytoplasm)

16164. r_PAS_chr4_0836_peptide_translation
   2586 H2O + 1293 ATP + 1293 GTP + 17 L-Tyrosyl-tRNA(Tyr) + 45 L-Alanyl-tRNA(Ala) + 24 L-Arginyl-tRNA(Arg) + 17 L-Asparaginyl-tRNA(Asn) + 5 L-Cysteinyl-tRNA(Cys) + 13 L-Glutaminyl-tRNA(Gln) + 51 Glycyl-tRNA(Gly) + 6 L-Histidyl-tRNA(His) + 37 L-Isoleucyl-tRNA(Ile) + 79 L-Leucyl-tRNA(Leu) + 25 L-Lysine-tRNA (Lys) + 19 L-Methionyl-tRNA (Met) + 44 L-Phenylalanyl-tRNA(Phe) + 37 L-Prolyl-tRNA(Pro) + 59 L-Seryl-tRNA(Ser) + 40 L-Threonyl-tRNA(Thr) + 12 L-Tryptophanyl-tRNA(Trp) + 47 L-Valyl-tRNA(Val) + 33 L-Aspartyl-tRNA(Asp) + 36 L-Glutamyl-tRNA(Glu) → 2586 H+ + 2586 Phosphate + 1293 ADP + 1293 GDP + 17 tRNA(Tyr) + 45 tRNA(Ala) + 24 tRNA(Arg) + 17 tRNA(Asn) + 5 tRNA(Cys) + 13 tRNA(Gln) + 51 tRNA(Gly) + 6 tRNA(His) + 37 tRNA(Ile) + 79 tRNA(Leu) + 25 tRNA(Lys) + 19 tRNA(Met) + 44 tRNA(Phe) + 37 tRNA(Pro) + 59 tRNA(Ser) + 40 tRNA(Thr) + 12 tRNA(Trp) + 47 tRNA(Val) + 33 tRNA(Asp) + 36 tRNA (Glu) + PAS_chr4_0836_peptide  (cytoplasm)

16165. r_PAS_chr4_0840_peptide_translation
   530 H2O + 265 ATP + 265 GTP + 4 L-Tyrosyl-tRNA(Tyr) + 7 L-Alanyl-tRNA(Ala) + 3 L-Arginyl-tRNA(Arg) + 7 L-Asparaginyl-tRNA(Asn) + 2 L-Cysteinyl-tRNA(Cys) + 6 L-Glutaminyl-tRNA(Gln) + 7 Glycyl-tRNA(Gly) + 2 L-Histidyl-tRNA(His) + 6 L-Isoleucyl-tRNA(Ile) + 20 L-Leucyl-tRNA(Leu) + 11 L-Lysine-tRNA (Lys) + 4 L-Methionyl-tRNA (Met) + 6 L-Phenylalanyl-tRNA(Phe) + 4 L-Prolyl-tRNA(Pro) + 10 L-Seryl-tRNA(Ser) + 9 L-Threonyl-tRNA(Thr) + 12 L-Valyl-tRNA(Val) + 5 L-Aspartyl-tRNA(Asp) + 7 L-Glutamyl-tRNA(Glu) → 530 H+ + 530 Phosphate + 265 ADP + 265 GDP + 4 tRNA(Tyr) + 7 tRNA(Ala) + 3 tRNA(Arg) + 7 tRNA(Asn) + 2 tRNA(Cys) + 6 tRNA(Gln) + 7 tRNA(Gly) + 2 tRNA(His) + 6 tRNA(Ile) + 20 tRNA(Leu) + 11 tRNA(Lys) + 4 tRNA(Met) + 6 tRNA(Phe) + 4 tRNA(Pro) + 10 tRNA(Ser) + 9 tRNA(Thr) + 12 tRNA(Val) + 5 tRNA(Asp) + 7 tRNA (Glu) + PAS_chr4_0840_peptide  (cytoplasm)

16166. r_PAS_chr4_0842_peptide_translation
   1286 H2O + 643 ATP + 643 GTP + 16 L-Tyrosyl-tRNA(Tyr) + 16 L-Alanyl-tRNA(Ala) + 8 L-Arginyl-tRNA(Arg) + 18 L-Asparaginyl-tRNA(Asn) + 4 L-Cysteinyl-tRNA(Cys) + 15 L-Glutaminyl-tRNA(Gln) + 22 Glycyl-tRNA(Gly) + 10 L-Histidyl-tRNA(His) + 15 L-Isoleucyl-tRNA(Ile) + 30 L-Leucyl-tRNA(Leu) + 30 L-Lysine-tRNA (Lys) + 4 L-Methionyl-tRNA (Met) + 17 L-Phenylalanyl-tRNA(Phe) + 14 L-Prolyl-tRNA(Pro) + 20 L-Seryl-tRNA(Ser) + 13 L-Threonyl-tRNA(Thr) + 5 L-Tryptophanyl-tRNA(Trp) + 17 L-Valyl-tRNA(Val) + 21 L-Aspartyl-tRNA(Asp) + 26 L-Glutamyl-tRNA(Glu) → 1286 H+ + 1286 Phosphate + 643 ADP + 643 GDP + 16 tRNA(Tyr) + 16 tRNA(Ala) + 8 tRNA(Arg) + 18 tRNA(Asn) + 4 tRNA(Cys) + 15 tRNA(Gln) + 22 tRNA(Gly) + 10 tRNA(His) + 15 tRNA(Ile) + 30 tRNA(Leu) + 30 tRNA(Lys) + 4 tRNA(Met) + 17 tRNA(Phe) + 14 tRNA(Pro) + 20 tRNA(Ser) + 13 tRNA(Thr) + 5 tRNA(Trp) + 17 tRNA(Val) + 21 tRNA(Asp) + 26 tRNA (Glu) + PAS_chr4_0842_peptide  (cytoplasm)

16167. r_PAS_chr4_0847_peptide_translation
   1642 H2O + 821 ATP + 821 GTP + 17 L-Tyrosyl-tRNA(Tyr) + 18 L-Alanyl-tRNA(Ala) + 14 L-Arginyl-tRNA(Arg) + 22 L-Asparaginyl-tRNA(Asn) + L-Cysteinyl-tRNA(Cys) + 11 L-Glutaminyl-tRNA(Gln) + 17 Glycyl-tRNA(Gly) + 12 L-Histidyl-tRNA(His) + 19 L-Isoleucyl-tRNA(Ile) + 48 L-Leucyl-tRNA(Leu) + 19 L-Lysine-tRNA (Lys) + 5 L-Methionyl-tRNA (Met) + 24 L-Phenylalanyl-tRNA(Phe) + 27 L-Prolyl-tRNA(Pro) + 25 L-Seryl-tRNA(Ser) + 15 L-Threonyl-tRNA(Thr) + 10 L-Tryptophanyl-tRNA(Trp) + 32 L-Valyl-tRNA(Val) + 30 L-Aspartyl-tRNA(Asp) + 44 L-Glutamyl-tRNA(Glu) → 1642 H+ + 1642 Phosphate + 821 ADP + 821 GDP + 17 tRNA(Tyr) + 18 tRNA(Ala) + 14 tRNA(Arg) + 22 tRNA(Asn) + tRNA(Cys) + 11 tRNA(Gln) + 17 tRNA(Gly) + 12 tRNA(His) + 19 tRNA(Ile) + 48 tRNA(Leu) + 19 tRNA(Lys) + 5 tRNA(Met) + 24 tRNA(Phe) + 27 tRNA(Pro) + 25 tRNA(Ser) + 15 tRNA(Thr) + 10 tRNA(Trp) + 32 tRNA(Val) + 30 tRNA(Asp) + 44 tRNA (Glu) + PAS_chr4_0847_peptide  (cytoplasm)

16168. r_PAS_chr4_0865_peptide_translation
   1906 H2O + 953 ATP + 953 GTP + 16 L-Tyrosyl-tRNA(Tyr) + 27 L-Alanyl-tRNA(Ala) + 23 L-Arginyl-tRNA(Arg) + 22 L-Asparaginyl-tRNA(Asn) + 10 L-Cysteinyl-tRNA(Cys) + 20 L-Glutaminyl-tRNA(Gln) + 31 Glycyl-tRNA(Gly) + 14 L-Histidyl-tRNA(His) + 24 L-Isoleucyl-tRNA(Ile) + 42 L-Leucyl-tRNA(Leu) + 21 L-Lysine-tRNA (Lys) + 8 L-Methionyl-tRNA (Met) + 22 L-Phenylalanyl-tRNA(Phe) + 23 L-Prolyl-tRNA(Pro) + 50 L-Seryl-tRNA(Ser) + 21 L-Threonyl-tRNA(Thr) + 8 L-Tryptophanyl-tRNA(Trp) + 35 L-Valyl-tRNA(Val) + 26 L-Aspartyl-tRNA(Asp) + 33 L-Glutamyl-tRNA(Glu) → 1906 H+ + 1906 Phosphate + 953 ADP + 953 GDP + 16 tRNA(Tyr) + 27 tRNA(Ala) + 23 tRNA(Arg) + 22 tRNA(Asn) + 10 tRNA(Cys) + 20 tRNA(Gln) + 31 tRNA(Gly) + 14 tRNA(His) + 24 tRNA(Ile) + 42 tRNA(Leu) + 21 tRNA(Lys) + 8 tRNA(Met) + 22 tRNA(Phe) + 23 tRNA(Pro) + 50 tRNA(Ser) + 21 tRNA(Thr) + 8 tRNA(Trp) + 35 tRNA(Val) + 26 tRNA(Asp) + 33 tRNA (Glu) + PAS_chr4_0865_peptide  (cytoplasm)

16169. r_PAS_chr4_0866_peptide_translation
   1658 H2O + 829 ATP + 829 GTP + 15 L-Tyrosyl-tRNA(Tyr) + 36 L-Alanyl-tRNA(Ala) + 27 L-Arginyl-tRNA(Arg) + 12 L-Asparaginyl-tRNA(Asn) + 7 L-Cysteinyl-tRNA(Cys) + 12 L-Glutaminyl-tRNA(Gln) + 19 Glycyl-tRNA(Gly) + 11 L-Histidyl-tRNA(His) + 28 L-Isoleucyl-tRNA(Ile) + 45 L-Leucyl-tRNA(Leu) + 17 L-Lysine-tRNA (Lys) + 3 L-Methionyl-tRNA (Met) + 20 L-Phenylalanyl-tRNA(Phe) + 20 L-Prolyl-tRNA(Pro) + 38 L-Seryl-tRNA(Ser) + 23 L-Threonyl-tRNA(Thr) + 10 L-Tryptophanyl-tRNA(Trp) + 34 L-Valyl-tRNA(Val) + 20 L-Aspartyl-tRNA(Asp) + 17 L-Glutamyl-tRNA(Glu) → 1658 H+ + 1658 Phosphate + 829 ADP + 829 GDP + 15 tRNA(Tyr) + 36 tRNA(Ala) + 27 tRNA(Arg) + 12 tRNA(Asn) + 7 tRNA(Cys) + 12 tRNA(Gln) + 19 tRNA(Gly) + 11 tRNA(His) + 28 tRNA(Ile) + 45 tRNA(Leu) + 17 tRNA(Lys) + 3 tRNA(Met) + 20 tRNA(Phe) + 20 tRNA(Pro) + 38 tRNA(Ser) + 23 tRNA(Thr) + 10 tRNA(Trp) + 34 tRNA(Val) + 20 tRNA(Asp) + 17 tRNA (Glu) + PAS_chr4_0866_peptide  (cytoplasm)

16170. r_PAS_chr4_0874_peptide_translation
   730 H2O + 365 ATP + 365 GTP + 8 L-Tyrosyl-tRNA(Tyr) + 9 L-Alanyl-tRNA(Ala) + 6 L-Arginyl-tRNA(Arg) + 10 L-Asparaginyl-tRNA(Asn) + L-Cysteinyl-tRNA(Cys) + 9 L-Glutaminyl-tRNA(Gln) + 9 Glycyl-tRNA(Gly) + L-Histidyl-tRNA(His) + 13 L-Isoleucyl-tRNA(Ile) + 16 L-Leucyl-tRNA(Leu) + 12 L-Lysine-tRNA (Lys) + 4 L-Methionyl-tRNA (Met) + 11 L-Phenylalanyl-tRNA(Phe) + 6 L-Prolyl-tRNA(Pro) + 18 L-Seryl-tRNA(Ser) + 12 L-Threonyl-tRNA(Thr) + 4 L-Tryptophanyl-tRNA(Trp) + 18 L-Valyl-tRNA(Val) + 9 L-Aspartyl-tRNA(Asp) + 6 L-Glutamyl-tRNA(Glu) → 730 H+ + 730 Phosphate + 365 ADP + 365 GDP + 8 tRNA(Tyr) + 9 tRNA(Ala) + 6 tRNA(Arg) + 10 tRNA(Asn) + tRNA(Cys) + 9 tRNA(Gln) + 9 tRNA(Gly) + tRNA(His) + 13 tRNA(Ile) + 16 tRNA(Leu) + 12 tRNA(Lys) + 4 tRNA(Met) + 11 tRNA(Phe) + 6 tRNA(Pro) + 18 tRNA(Ser) + 12 tRNA(Thr) + 4 tRNA(Trp) + 18 tRNA(Val) + 9 tRNA(Asp) + 6 tRNA (Glu) + PAS_chr4_0874_peptide  (cytoplasm)

16171. r_PAS_chr4_0877_peptide_translation
   1226 H2O + 613 ATP + 613 GTP + 8 L-Tyrosyl-tRNA(Tyr) + 29 L-Alanyl-tRNA(Ala) + 20 L-Arginyl-tRNA(Arg) + 13 L-Asparaginyl-tRNA(Asn) + 3 L-Cysteinyl-tRNA(Cys) + 11 L-Glutaminyl-tRNA(Gln) + 23 Glycyl-tRNA(Gly) + 5 L-Histidyl-tRNA(His) + 17 L-Isoleucyl-tRNA(Ile) + 35 L-Leucyl-tRNA(Leu) + 13 L-Lysine-tRNA (Lys) + 12 L-Methionyl-tRNA (Met) + 14 L-Phenylalanyl-tRNA(Phe) + 14 L-Prolyl-tRNA(Pro) + 25 L-Seryl-tRNA(Ser) + 24 L-Threonyl-tRNA(Thr) + 4 L-Tryptophanyl-tRNA(Trp) + 16 L-Valyl-tRNA(Val) + 10 L-Aspartyl-tRNA(Asp) + 10 L-Glutamyl-tRNA(Glu) → 1226 H+ + 1226 Phosphate + 613 ADP + 613 GDP + 8 tRNA(Tyr) + 29 tRNA(Ala) + 20 tRNA(Arg) + 13 tRNA(Asn) + 3 tRNA(Cys) + 11 tRNA(Gln) + 23 tRNA(Gly) + 5 tRNA(His) + 17 tRNA(Ile) + 35 tRNA(Leu) + 13 tRNA(Lys) + 12 tRNA(Met) + 14 tRNA(Phe) + 14 tRNA(Pro) + 25 tRNA(Ser) + 24 tRNA(Thr) + 4 tRNA(Trp) + 16 tRNA(Val) + 10 tRNA(Asp) + 10 tRNA (Glu) + PAS_chr4_0877_peptide  (cytoplasm)

16172. r_PAS_chr4_0892_peptide_translation
   382 H2O + 191 ATP + 191 GTP + 3 L-Tyrosyl-tRNA(Tyr) + 9 L-Alanyl-tRNA(Ala) + 4 L-Arginyl-tRNA(Arg) + 10 L-Asparaginyl-tRNA(Asn) + 6 L-Glutaminyl-tRNA(Gln) + 3 Glycyl-tRNA(Gly) + L-Histidyl-tRNA(His) + 4 L-Isoleucyl-tRNA(Ile) + 12 L-Leucyl-tRNA(Leu) + 8 L-Lysine-tRNA (Lys) + 2 L-Methionyl-tRNA (Met) + 4 L-Phenylalanyl-tRNA(Phe) + L-Prolyl-tRNA(Pro) + 7 L-Seryl-tRNA(Ser) + 3 L-Threonyl-tRNA(Thr) + L-Tryptophanyl-tRNA(Trp) + 5 L-Valyl-tRNA(Val) + 8 L-Aspartyl-tRNA(Asp) + 4 L-Glutamyl-tRNA(Glu) → 382 H+ + 382 Phosphate + 191 ADP + 191 GDP + 3 tRNA(Tyr) + 9 tRNA(Ala) + 4 tRNA(Arg) + 10 tRNA(Asn) + 6 tRNA(Gln) + 3 tRNA(Gly) + tRNA(His) + 4 tRNA(Ile) + 12 tRNA(Leu) + 8 tRNA(Lys) + 2 tRNA(Met) + 4 tRNA(Phe) + tRNA(Pro) + 7 tRNA(Ser) + 3 tRNA(Thr) + tRNA(Trp) + 5 tRNA(Val) + 8 tRNA(Asp) + 4 tRNA (Glu) + PAS_chr4_0892_peptide  (cytoplasm)

16173. r_PAS_chr4_0906_peptide_translation
   690 H2O + 345 ATP + 345 GTP + 7 L-Tyrosyl-tRNA(Tyr) + 7 L-Alanyl-tRNA(Ala) + 6 L-Arginyl-tRNA(Arg) + 9 L-Asparaginyl-tRNA(Asn) + L-Cysteinyl-tRNA(Cys) + 3 L-Glutaminyl-tRNA(Gln) + 16 Glycyl-tRNA(Gly) + L-Histidyl-tRNA(His) + 13 L-Isoleucyl-tRNA(Ile) + 15 L-Leucyl-tRNA(Leu) + 10 L-Lysine-tRNA (Lys) + 5 L-Methionyl-tRNA (Met) + 10 L-Phenylalanyl-tRNA(Phe) + 10 L-Prolyl-tRNA(Pro) + 12 L-Seryl-tRNA(Ser) + 9 L-Threonyl-tRNA(Thr) + L-Tryptophanyl-tRNA(Trp) + 19 L-Valyl-tRNA(Val) + 10 L-Aspartyl-tRNA(Asp) + 8 L-Glutamyl-tRNA(Glu) → 690 H+ + 690 Phosphate + 345 ADP + 345 GDP + 7 tRNA(Tyr) + 7 tRNA(Ala) + 6 tRNA(Arg) + 9 tRNA(Asn) + tRNA(Cys) + 3 tRNA(Gln) + 16 tRNA(Gly) + tRNA(His) + 13 tRNA(Ile) + 15 tRNA(Leu) + 10 tRNA(Lys) + 5 tRNA(Met) + 10 tRNA(Phe) + 10 tRNA(Pro) + 12 tRNA(Ser) + 9 tRNA(Thr) + tRNA(Trp) + 19 tRNA(Val) + 10 tRNA(Asp) + 8 tRNA (Glu) + PAS_chr4_0906_peptide  (cytoplasm)

16174. r_PAS_chr4_0907_peptide_translation
   1206 H2O + 603 ATP + 603 GTP + 9 L-Tyrosyl-tRNA(Tyr) + 17 L-Alanyl-tRNA(Ala) + 15 L-Arginyl-tRNA(Arg) + 29 L-Asparaginyl-tRNA(Asn) + 5 L-Cysteinyl-tRNA(Cys) + 11 L-Glutaminyl-tRNA(Gln) + 15 Glycyl-tRNA(Gly) + 8 L-Histidyl-tRNA(His) + 25 L-Isoleucyl-tRNA(Ile) + 21 L-Leucyl-tRNA(Leu) + 22 L-Lysine-tRNA (Lys) + 2 L-Methionyl-tRNA (Met) + 16 L-Phenylalanyl-tRNA(Phe) + 8 L-Prolyl-tRNA(Pro) + 21 L-Seryl-tRNA(Ser) + 9 L-Threonyl-tRNA(Thr) + 9 L-Tryptophanyl-tRNA(Trp) + 18 L-Valyl-tRNA(Val) + 22 L-Aspartyl-tRNA(Asp) + 19 L-Glutamyl-tRNA(Glu) → 1206 H+ + 1206 Phosphate + 603 ADP + 603 GDP + 9 tRNA(Tyr) + 17 tRNA(Ala) + 15 tRNA(Arg) + 29 tRNA(Asn) + 5 tRNA(Cys) + 11 tRNA(Gln) + 15 tRNA(Gly) + 8 tRNA(His) + 25 tRNA(Ile) + 21 tRNA(Leu) + 22 tRNA(Lys) + 2 tRNA(Met) + 16 tRNA(Phe) + 8 tRNA(Pro) + 21 tRNA(Ser) + 9 tRNA(Thr) + 9 tRNA(Trp) + 18 tRNA(Val) + 22 tRNA(Asp) + 19 tRNA (Glu) + PAS_chr4_0907_peptide  (cytoplasm)

16175. r_PAS_chr4_0912_peptide_translation
   2318 H2O + 1159 ATP + 1159 GTP + 15 L-Tyrosyl-tRNA(Tyr) + 30 L-Alanyl-tRNA(Ala) + 37 L-Arginyl-tRNA(Arg) + 35 L-Asparaginyl-tRNA(Asn) + 5 L-Cysteinyl-tRNA(Cys) + 17 L-Glutaminyl-tRNA(Gln) + 29 Glycyl-tRNA(Gly) + 18 L-Histidyl-tRNA(His) + 25 L-Isoleucyl-tRNA(Ile) + 62 L-Leucyl-tRNA(Leu) + 31 L-Lysine-tRNA (Lys) + 12 L-Methionyl-tRNA (Met) + 19 L-Phenylalanyl-tRNA(Phe) + 36 L-Prolyl-tRNA(Pro) + 71 L-Seryl-tRNA(Ser) + 32 L-Threonyl-tRNA(Thr) + 6 L-Tryptophanyl-tRNA(Trp) + 33 L-Valyl-tRNA(Val) + 33 L-Aspartyl-tRNA(Asp) + 33 L-Glutamyl-tRNA(Glu) → 2318 H+ + 2318 Phosphate + 1159 ADP + 1159 GDP + 15 tRNA(Tyr) + 30 tRNA(Ala) + 37 tRNA(Arg) + 35 tRNA(Asn) + 5 tRNA(Cys) + 17 tRNA(Gln) + 29 tRNA(Gly) + 18 tRNA(His) + 25 tRNA(Ile) + 62 tRNA(Leu) + 31 tRNA(Lys) + 12 tRNA(Met) + 19 tRNA(Phe) + 36 tRNA(Pro) + 71 tRNA(Ser) + 32 tRNA(Thr) + 6 tRNA(Trp) + 33 tRNA(Val) + 33 tRNA(Asp) + 33 tRNA (Glu) + PAS_chr4_0912_peptide  (cytoplasm)

16176. r_PAS_chr4_0922_peptide_translation
   1002 H2O + 501 ATP + 501 GTP + 10 L-Tyrosyl-tRNA(Tyr) + 9 L-Alanyl-tRNA(Ala) + 14 L-Arginyl-tRNA(Arg) + 12 L-Asparaginyl-tRNA(Asn) + 10 L-Glutaminyl-tRNA(Gln) + 17 Glycyl-tRNA(Gly) + 8 L-Histidyl-tRNA(His) + 13 L-Isoleucyl-tRNA(Ile) + 37 L-Leucyl-tRNA(Leu) + 15 L-Lysine-tRNA (Lys) + 5 L-Methionyl-tRNA (Met) + 12 L-Phenylalanyl-tRNA(Phe) + 9 L-Prolyl-tRNA(Pro) + 14 L-Seryl-tRNA(Ser) + 13 L-Threonyl-tRNA(Thr) + 3 L-Tryptophanyl-tRNA(Trp) + 14 L-Valyl-tRNA(Val) + 18 L-Aspartyl-tRNA(Asp) + 17 L-Glutamyl-tRNA(Glu) → 1002 H+ + 1002 Phosphate + 501 ADP + 501 GDP + 10 tRNA(Tyr) + 9 tRNA(Ala) + 14 tRNA(Arg) + 12 tRNA(Asn) + 10 tRNA(Gln) + 17 tRNA(Gly) + 8 tRNA(His) + 13 tRNA(Ile) + 37 tRNA(Leu) + 15 tRNA(Lys) + 5 tRNA(Met) + 12 tRNA(Phe) + 9 tRNA(Pro) + 14 tRNA(Ser) + 13 tRNA(Thr) + 3 tRNA(Trp) + 14 tRNA(Val) + 18 tRNA(Asp) + 17 tRNA (Glu) + PAS_chr4_0922_peptide  (cytoplasm)

16177. r_PAS_chr4_0925_peptide_translation
   550 H2O + 275 ATP + 275 GTP + 5 L-Tyrosyl-tRNA(Tyr) + 9 L-Alanyl-tRNA(Ala) + 3 L-Arginyl-tRNA(Arg) + 7 L-Asparaginyl-tRNA(Asn) + 2 L-Cysteinyl-tRNA(Cys) + 4 L-Glutaminyl-tRNA(Gln) + 8 Glycyl-tRNA(Gly) + 3 L-Histidyl-tRNA(His) + 12 L-Isoleucyl-tRNA(Ile) + 9 L-Leucyl-tRNA(Leu) + 8 L-Lysine-tRNA (Lys) + 4 L-Methionyl-tRNA (Met) + 2 L-Phenylalanyl-tRNA(Phe) + 6 L-Prolyl-tRNA(Pro) + 10 L-Seryl-tRNA(Ser) + 6 L-Threonyl-tRNA(Thr) + 9 L-Valyl-tRNA(Val) + 12 L-Aspartyl-tRNA(Asp) + 18 L-Glutamyl-tRNA(Glu) → 550 H+ + 550 Phosphate + 275 ADP + 275 GDP + 5 tRNA(Tyr) + 9 tRNA(Ala) + 3 tRNA(Arg) + 7 tRNA(Asn) + 2 tRNA(Cys) + 4 tRNA(Gln) + 8 tRNA(Gly) + 3 tRNA(His) + 12 tRNA(Ile) + 9 tRNA(Leu) + 8 tRNA(Lys) + 4 tRNA(Met) + 2 tRNA(Phe) + 6 tRNA(Pro) + 10 tRNA(Ser) + 6 tRNA(Thr) + 9 tRNA(Val) + 12 tRNA(Asp) + 18 tRNA (Glu) + PAS_chr4_0925_peptide  (cytoplasm)

16178. r_PAS_chr4_0940_peptide_translation
   1158 H2O + 579 ATP + 579 GTP + 8 L-Tyrosyl-tRNA(Tyr) + 14 L-Alanyl-tRNA(Ala) + 14 L-Arginyl-tRNA(Arg) + 10 L-Asparaginyl-tRNA(Asn) + 4 L-Cysteinyl-tRNA(Cys) + 10 L-Glutaminyl-tRNA(Gln) + 21 Glycyl-tRNA(Gly) + 2 L-Histidyl-tRNA(His) + 20 L-Isoleucyl-tRNA(Ile) + 28 L-Leucyl-tRNA(Leu) + 21 L-Lysine-tRNA (Lys) + 7 L-Methionyl-tRNA (Met) + 12 L-Phenylalanyl-tRNA(Phe) + 17 L-Prolyl-tRNA(Pro) + 20 L-Seryl-tRNA(Ser) + 16 L-Threonyl-tRNA(Thr) + 3 L-Tryptophanyl-tRNA(Trp) + 23 L-Valyl-tRNA(Val) + 12 L-Aspartyl-tRNA(Asp) + 27 L-Glutamyl-tRNA(Glu) → 1158 H+ + 1158 Phosphate + 579 ADP + 579 GDP + 8 tRNA(Tyr) + 14 tRNA(Ala) + 14 tRNA(Arg) + 10 tRNA(Asn) + 4 tRNA(Cys) + 10 tRNA(Gln) + 21 tRNA(Gly) + 2 tRNA(His) + 20 tRNA(Ile) + 28 tRNA(Leu) + 21 tRNA(Lys) + 7 tRNA(Met) + 12 tRNA(Phe) + 17 tRNA(Pro) + 20 tRNA(Ser) + 16 tRNA(Thr) + 3 tRNA(Trp) + 23 tRNA(Val) + 12 tRNA(Asp) + 27 tRNA (Glu) + PAS_chr4_0940_peptide  (cytoplasm)

16179. r_PAS_chr4_0953_peptide_translation
   506 H2O + 253 ATP + 253 GTP + 5 L-Tyrosyl-tRNA(Tyr) + 13 L-Alanyl-tRNA(Ala) + L-Arginyl-tRNA(Arg) + 5 L-Asparaginyl-tRNA(Asn) + 2 L-Cysteinyl-tRNA(Cys) + 2 L-Glutaminyl-tRNA(Gln) + 10 Glycyl-tRNA(Gly) + 4 L-Histidyl-tRNA(His) + 6 L-Isoleucyl-tRNA(Ile) + 11 L-Leucyl-tRNA(Leu) + 5 L-Lysine-tRNA (Lys) + 2 L-Methionyl-tRNA (Met) + 5 L-Phenylalanyl-tRNA(Phe) + 3 L-Prolyl-tRNA(Pro) + 10 L-Seryl-tRNA(Ser) + 4 L-Threonyl-tRNA(Thr) + L-Tryptophanyl-tRNA(Trp) + 12 L-Valyl-tRNA(Val) + 8 L-Aspartyl-tRNA(Asp) + 17 L-Glutamyl-tRNA(Glu) → 506 H+ + 506 Phosphate + 253 ADP + 253 GDP + 5 tRNA(Tyr) + 13 tRNA(Ala) + tRNA(Arg) + 5 tRNA(Asn) + 2 tRNA(Cys) + 2 tRNA(Gln) + 10 tRNA(Gly) + 4 tRNA(His) + 6 tRNA(Ile) + 11 tRNA(Leu) + 5 tRNA(Lys) + 2 tRNA(Met) + 5 tRNA(Phe) + 3 tRNA(Pro) + 10 tRNA(Ser) + 4 tRNA(Thr) + tRNA(Trp) + 12 tRNA(Val) + 8 tRNA(Asp) + 17 tRNA (Glu) + PAS_chr4_0953_peptide  (cytoplasm)